AGORA 1.03 Corynebacterium amycolatum SK46: Pyrimidine catabolism
Organism: Corynebacterium amycolatum SK46
9 reactions and 5 genes.

reaction | equation | compartment | EC | gene rule | PMID
DCTPAH: dCTP aminohydrolase (dUMP-forming) | dCTP + 2 H2O => dUMP + Ammonium + Diphosphate | cytosol | - | g.2252.peg.712 | -
NTD1: 5-Nucleotidase (dUMP) | dUMP + H2O => Deoxyuridine + phosphate | cytosol | 3.1.3.5, 3.1.3.89 | - | -
DCYTD: Deoxycytidine Deaminase | Deoxycytidine + H2O + H+ => Deoxyuridine + Ammonium | cytosol | 3.5.4.5 | g.2252.peg.712 or g.2252.peg.1567 | -
DUTPDP: DUTP Diphosphatase | dUTP + H2O => dUMP + H+ + Diphosphate | cytosol | 3.6.1.-, 3.6.1.23, 3.6.1.9 | g.2252.peg.896 or g.2252.peg.886 | -
NTD2: 5-Nucleotidase (UMP) | H2O + UMP => phosphate + Uridine | cytosol | 3.1.3.5 | - | -
NTD4: 5-Nucleotidase (CMP) | CMP + H2O => Cytidine + phosphate | cytosol | 3.1.3.5, 3.1.3.91 | - | -
CYTD: Cytidine Deaminase | Cytidine + H2O + H+ => Ammonium + Uridine | cytosol | 3.5.4.5 | g.2252.peg.712 or g.2252.peg.1567 | -
NTD5: 5-Nucleotidase (dTMP) | dTMP + H2O => phosphate + Thymidine | cytosol | 3.1.3.35, 3.1.3.5, 3.1.3.89 | - | -
TMDPP: Thymidine Phosphorylase | phosphate + Thymidine <=> 2-Deoxy-D-ribose 1-phosphate + Thymine | cytosol | 2.4.2.2, 2.4.2.4 | g.2252.peg.799 | -